Glycolysis / Gluconeogenesis - Pseudomonas fluorescens UK4
KEGG pathway pfn00010
Organism: Pseudomonas fluorescens UK4 (Prokaryotes > Bacteria > other Gammaproteobacteria > Pseudomonas)
Derived from the reference map by orthology, which does not show that the pathway is active here.
Class: Metabolism > Carbohydrate metabolism

Glycolysis is the process of converting glucose into pyruvate and generating small amounts of ATP (energy) and NADH (reducing power). It is a central pathway that produces important precursor metabolites: six-carbon compounds of glucose-6P and fructose-6P and three-carbon compounds of glycerone-P, glyceraldehyde-3P, glycerate-3P, phosphoenolpyruvate, and pyruvate. Acetyl-CoA, another important precursor metabolite, is produced by oxidative decarboxylation of pyruvate. When the enzyme genes of this pathway are examined in completely sequenced genomes, the reaction steps of three-carbon compounds from glycerone-P to pyruvate form a conserved core module, which is found in almost all organisms and which sometimes contains operon structures in bacterial genomes. Gluconeogenesis is a synthesis pathway of glucose from noncarbohydrate precursors. It is essentially a reversal of glycolysis with minor variations of alternative paths.

Gluconeogenesis, oxaloacetate => fructose-6P (module M00003, complete in this genome)
(1) Oxaloacetate => Phosphoenolpyruvate. ATP + Oxaloacetate <=> ADP + Phosphoenolpyruvate + CO2 (R00341, EC 4.1.1.49). Catalysed by phosphoenolpyruvate carboxykinase (ATP): HZ99_19425.
(2) Phosphoenolpyruvate <=> 2-Phospho-D-glycerate. 2-Phospho-D-glycerate <=> Phosphoenolpyruvate + H2O (R00658, EC 4.2.1.11). Catalysed by enolase 1/2/3: eno (HZ99_24245).
(3) 2-Phospho-D-glycerate <=> 3-Phospho-D-glycerate (R01518, EC 5.4.2.12). Catalysed by 2,3-bisphosphoglycerate-independent phosphoglycerate mutase: HZ99_19775.
(4) 3-Phospho-D-glycerate <=> 3-Phospho-D-glyceroyl phosphate. ATP + 3-Phospho-D-glycerate <=> ADP + 3-Phospho-D-glyceroyl phosphate (R01512, EC 2.7.2.3). Catalysed by phosphoglycerate kinase: HZ99_15615.
(5) 3-Phospho-D-glyceroyl phosphate <=> D-Glyceraldehyde 3-phosphate. D-Glyceraldehyde 3-phosphate + Orthophosphate + NAD+ <=> 3-Phospho-D-glyceroyl phosphate + NADH + H+ (R01061, EC 1.2.1.12). Catalysed by glyceraldehyde 3-phosphate dehydrogenase (phosphorylating): HZ99_08090, gapA (HZ99_10875).
(6) D-Glyceraldehyde 3-phosphate <=> Glycerone phosphate (R01015, EC 5.3.1.1). Catalysed by triosephosphate isomerase (TIM): HZ99_22225.
(7) Glycerone phosphate + D-Glyceraldehyde 3-phosphate <=> D-Fructose 1,6-bisphosphate. D-Fructose 1,6-bisphosphate <=> Glycerone phosphate + D-Glyceraldehyde 3-phosphate (R01068, EC 4.1.2.13). Catalysed by fructose-bisphosphate aldolase, class II: HZ99_15600.
(8) D-Fructose 1,6-bisphosphate => D-Fructose 6-phosphate. D-Fructose 1,6-bisphosphate + H2O <=> D-Fructose 6-phosphate + Orthophosphate (R00762, EC 3.1.3.11). Catalysed by fructose-1,6-bisphosphatase I: HZ99_19850.

Pyruvate oxidation, pyruvate => acetyl-CoA (module M00307, complete in this genome)
(1) Pyruvate + Thiamin diphosphate => 2-(alpha-Hydroxyethyl)thiamine diphosphate. Pyruvate + Thiamin diphosphate <=> 2-(alpha-Hydroxyethyl)thiamine diphosphate + CO2 (R00014, EC 1.2.4.1). Catalysed by pyruvate dehydrogenase E1 component: HZ99_01925, aceE (HZ99_06105), aceE (HZ99_20405).
(2) 2-(alpha-Hydroxyethyl)thiamine diphosphate + Enzyme N6-(lipoyl)lysine <=> [Dihydrolipoyllysine-residue acetyltransferase] S-acetyldihydrolipoyllysine + Thiamin diphosphate (R03270, EC 1.2.4.1). Catalysed by pyruvate dehydrogenase E1 component: HZ99_01925, aceE.
(3) [Dihydrolipoyllysine-residue acetyltransferase] S-acetyldihydrolipoyllysine <=> Acetyl-CoA + Enzyme N6-(dihydrolipoyl)lysine. Acetyl-CoA + Enzyme N6-(dihydrolipoyl)lysine <=> CoA + [Dihydrolipoyllysine-residue acetyltransferase] S-acetyldihydrolipoyllysine (R02569, EC 2.3.1.12). Catalysed by pyruvate dehydrogenase E2 component (dihydrolipoyllysine-residue acetyltransferase): HZ99_20400.
* Alternative to steps 1-3: Pyruvate => Acetyl-CoA. Pyruvate + CoA + NAD+ <=> Acetyl-CoA + CO2 + NADH + H+ (R00209, EC 1.2.1.104). Catalysed by pyruvate dehydrogenase E1 component: HZ99_01925, aceE; dihydrolipoyl dehydrogenase: HZ99_06325, HZ99_26240; pyruvate dehydrogenase E2 component (dihydrolipoyllysine-residue acetyltransferase): HZ99_20400.
(4) Enzyme N6-(dihydrolipoyl)lysine <=> Enzyme N6-(lipoyl)lysine. Enzyme N6-(dihydrolipoyl)lysine + NAD+ <=> Enzyme N6-(lipoyl)lysine + NADH + H+ (R07618, EC 1.8.1.4). Catalysed by dihydrolipoyl dehydrogenase: HZ99_06325, HZ99_26240.

Glycolysis (Embden-Meyerhof pathway), glucose => pyruvate (module M00001, partly present)
(1) alpha-D-Glucose => alpha-D-Glucose 6-phosphate. ATP + alpha-D-Glucose <=> ADP + alpha-D-Glucose 6-phosphate (R01786, EC 2.7.1.2). Catalysed by glucokinase: HZ99_10865.
(2) alpha-D-Glucose 6-phosphate <=> D-Fructose 6-phosphate (R13199, EC 5.3.1.9). Catalysed by glucose-6-phosphate isomerase: HZ99_22305.
(3) D-Fructose 6-phosphate => D-Fructose 1,6-bisphosphate. Reaction R00756 or R05805. No gene is listed for this step.
(4) D-Fructose 1,6-bisphosphate <=> Glycerone phosphate + D-Glyceraldehyde 3-phosphate. Reaction R01068 (HZ99_15600), as in step 7 of module M00003.
(5) Glycerone phosphate <=> D-Glyceraldehyde 3-phosphate. Reaction R01015 (HZ99_22225), as in step 6 of module M00003.
(6) D-Glyceraldehyde 3-phosphate <=> 3-Phospho-D-glyceroyl phosphate. Reaction R01061 (HZ99_08090, gapA), as in step 5 of module M00003.
(7) 3-Phospho-D-glyceroyl phosphate <=> 3-Phospho-D-glycerate. Reaction R01512 (HZ99_15615), as in step 4 of module M00003.
(8) 3-Phospho-D-glycerate <=> 2-Phospho-D-glycerate. Reaction R01518 (HZ99_19775), as in step 3 of module M00003.
(9) 2-Phospho-D-glycerate <=> Phosphoenolpyruvate. Reaction R00658 (eno), as in step 2 of module M00003.
(10) Phosphoenolpyruvate => Pyruvate. ATP + Pyruvate <=> ADP + Phosphoenolpyruvate (R00200, EC 2.7.1.40). Catalysed by pyruvate kinase: HZ99_10795, HZ99_26125.

Further reactions
* beta-D-Glucose => beta-D-Glucose 6-phosphate. ATP + beta-D-Glucose <=> ADP + beta-D-Glucose 6-phosphate (R01600, EC 2.7.1.2). Catalysed by glucokinase: HZ99_10865.
* alpha-D-Glucose 6-phosphate <=> beta-D-Glucose 6-phosphate (R02739, EC 5.1.3.15, 5.3.1.9). Catalysed by glucose-6-phosphate 1-epimerase: HZ99_17160; glucose-6-phosphate isomerase: HZ99_22305.
* alpha-D-Glucose 6-phosphate <=> beta-D-Fructose 6-phosphate (R02740, EC 5.3.1.9). Catalysed by glucose-6-phosphate isomerase: HZ99_22305.
* D-Glyceraldehyde 3-phosphate => 3-Phospho-D-glycerate. D-Glyceraldehyde 3-phosphate + NADP+ + H2O <=> 3-Phospho-D-glycerate + NADPH + H+ (R01058, EC 1.2.1.9). Catalysed by glyceraldehyde-3-phosphate dehydrogenase (NADP+): HZ99_04595.
* Pyruvate <=> Phosphoenolpyruvate. ATP + Pyruvate + H2O <=> AMP + Phosphoenolpyruvate + Orthophosphate (R00199, EC 2.7.9.2). Catalysed by pyruvate, water dikinase: HZ99_08590.
* Acetate => Acetyl-CoA. ATP + Acetate + CoA <=> AMP + Diphosphate + Acetyl-CoA (R00235, EC 6.2.1.1). Catalysed by acetyl-CoA synthetase: HZ99_02625, HZ99_09955, HZ99_22300.
* Acetaldehyde <=> Acetate. Acetaldehyde + NAD+ + H2O <=> Acetate + NADH + H+ (R00710, EC 1.2.1.3). Catalysed by aldehyde dehydrogenase (NAD+): HZ99_00025, HZ99_07115, HZ99_13805.
* Acetaldehyde <=> Acetate. Acetaldehyde + NADP+ + H2O <=> Acetate + NADPH + H+ (R00711, EC 1.2.1.-). Catalysed by aldehyde dehydrogenase: HZ99_13680.
* Ethanol <=> Acetaldehyde. Ethanol + NADP+ <=> Acetaldehyde + NADPH + H+ (R00746, EC 1.1.1.2). Catalysed by alcohol dehydrogenase (NADP+): HZ99_00650, HZ99_09055.
* Ethanol <=> Acetaldehyde. Ethanol + NAD+ <=> Acetaldehyde + NADH + H+ (R00754, EC 1.1.1.1). Catalysed by S-(hydroxymethyl)glutathione dehydrogenase / alcohol dehydrogenase: HZ99_24265; alcohol dehydrogenase: HZ99_24790.
* D-Glucose 1-phosphate <=> alpha-D-Glucose 6-phosphate (R00959, EC 5.4.2.2). Catalysed by phosphoglucomutase: HZ99_02960; phosphomannomutase / phosphoglucomutase: HZ99_16955.

Other genes on the map
* HZ99_18095: alcohol dehydrogenase [K06150; EC 1.1.99.3]

Modules complete in this genome
* Glycolysis, core module involving three-carbon compounds (M00002)
* Gluconeogenesis, oxaloacetate => fructose-6P (M00003)
* Pyruvate oxidation, pyruvate => acetyl-CoA (M00307)
